One subsystem of testTissueModel (opencobra/cobratoolbox), a genome-scale metabolic model of Homo sapiens: 59 reactions and 21 genes.

- Core 4 + 2 UDPgalactose => 2 H+ + keratan sulfate II biosynthesis, precursor 1 + 2 UDP in the Golgi apparatus. beta-N-acetylglucosaminylglycopeptide beta-1,4-galactosyltransferase, Golgi (EC 2.4.1.38), encoded by (B4GALT3) or (B4GALT2) or (B4GALT2) or (B4GALT1) or (B4GALT5). Keratan sulfate II biosynthesis
NCD
- CMP-N-acetylneuraminate + keratan sulfate II biosynthesis, precursor 1 => CMP + H+ + keratan sulfate II boisynthesis, precursor 2 in the Golgi apparatus. beta-galactoside alpha-2,3-sialyltransferase (EC 2.4.99.4), encoded by (ST3GAL4) or (ST3GAL1) or (ST3GAL2) or (ST3GAL1).
- keratan sulfate II boisynthesis, precursor 2 + UDP-N-acetyl-D-glucosamine => H+ + keratan sulfate II biosynthesis, precursor 3 + UDP in the Golgi apparatus. N-acetyllactosaminide beta-1,3-N-acetylglucosaminyltransferase, Golgi apparatus (EC 2.4.1.149), encoded by (B3GNT4) or (B3GNT2) or (B4GAT1) or (QTGAL) or (B3GNT8) or (B3GNT7) or (B3GNT8) or (B3GNT2) or (B3GNT3).
- keratan sulfate II biosynthesis, precursor 3 + UDPgalactose => H+ + keratan sulfate II biosynthesis, precursor 4 + UDP in the Golgi apparatus. beta-N-acetylglucosaminylglycopeptide beta-1,4-galactosyltransferase, Golgi (EC 2.4.1.38), encoded by (B4GALT5) or (B4GALT2) or (B4GALT3) or (B4GALT2) or (B4GALT1). Keratan sulfate II biosynthesis
NCD
- keratan sulfate II biosynthesis, precursor 4 + UDP-N-acetyl-D-glucosamine => H+ + keratan sulfate II biosynthesis, precursor 5 + UDP in the Golgi apparatus. N-acetyllactosaminide beta-1,3-N-acetylglucosaminyltransferase, Golgi apparatus (EC 2.4.1.149), encoded by (B3GNT2) or (B4GAT1) or (B3GNT2) or (B3GNT8) or (B3GNT7) or (B3GNT8) or (QTGAL) or (B3GNT4) or (B3GNT3).
- keratan sulfate II biosynthesis, precursor 5 + 3'-Phosphoadenylyl sulfate => H+ + keratan sulfate II biosynthesis, precursor 6 + Adenosine 3',5'-bisphosphate in the Golgi apparatus. galactose/N-acetylglucosamine 6-O-sulfotransferase, Golgi apparatus, encoded by (CHST5) or (CHST2) or (CHST5) or (CHST4) or (CHST6).
- keratan sulfate II biosynthesis, precursor 6 + UDPgalactose => H+ + keratan sulfate II biosynthesis, precursor 7 + UDP in the Golgi apparatus. beta-N-acetylglucosaminylglycopeptide beta-1,4-galactosyltransferase, Golgi (EC 2.4.1.38), encoded by (B4GALT3) or (B4GALT1) or (B4GALT2) or (B4GALT2) or (B4GALT5). Keratan sulfate II biosynthesis
NCD
- keratan sulfate II biosynthesis, precursor 7 + UDP-N-acetyl-D-glucosamine => H+ + keratan sulfate II biosynthesis, precursor 8 + UDP in the Golgi apparatus. N-acetyllactosaminide beta-1,3-N-acetylglucosaminyltransferase, Golgi apparatus (EC 2.4.1.149), encoded by (B3GNT2) or (B4GAT1) or (B3GNT2) or (B3GNT8) or (B3GNT7) or (B3GNT8) or (QTGAL) or (B3GNT4) or (B3GNT3).
- keratan sulfate II biosynthesis, precursor 8 + 3'-Phosphoadenylyl sulfate => H+ + keratan sulfate II biosynthesis, precursor 9 + Adenosine 3',5'-bisphosphate in the Golgi apparatus. galactose/N-acetylglucosamine 6-O-sulfotransferase, Golgi apparatus, encoded by (CHST5) or (CHST2) or (CHST5) or (CHST4) or (CHST6).
- keratan sulfate II biosynthesis, precursor 9 + UDPgalactose => H+ + keratan sulfate II biosynthesis, precursor 10 + UDP in the Golgi apparatus. beta-N-acetylglucosaminylglycopeptide beta-1,4-galactosyltransferase, Golgi (EC 2.4.1.38), encoded by (B4GALT3) or (B4GALT1) or (B4GALT2) or (B4GALT2) or (B4GALT5). Keratan sulfate II biosynthesis
NCD
- keratan sulfate II biosynthesis, precursor 10 + 3'-Phosphoadenylyl sulfate => H+ + keratan sulfate II (core 4-linked) + Adenosine 3',5'-bisphosphate in the Golgi apparatus. galactose/N-acetylglucosamine 6-O-sulfotransferase, Golgi apparatus, encoded by (CHST1) or (CHST3).
- CMP-N-acetylneuraminate + Core 2 => CMP + H+ + keratan sulfate II biosynthesis, precursor 1 in the Golgi apparatus. beta-galactoside alpha-2,3-sialyltransferase (core 2) (EC 2.4.99.4), encoded by (ST3GAL4) or (ST3GAL1) or (ST3GAL2) or (ST3GAL1).
- keratan sulfate II biosynthesis, precursor 1 + UDPgalactose => H+ + keratan sulfate II biosynthesis, precursor 2 + UDP in the Golgi apparatus. beta-N-acetylglucosaminylglycopeptide beta-1,4-galactosyltransferase, Golgi (EC 2.4.1.38), encoded by (B4GALT3) or (B4GALT1) or (B4GALT2) or (B4GALT2) or (B4GALT5). Keratan sulfate II biosynthesis
NCD
- keratan sulfate II biosynthesis, precursor 2 + UDP-N-acetyl-D-glucosamine => H+ + keratan sulfate II biosynthesis, precursor 3 + UDP in the Golgi apparatus. N-acetyllactosaminide beta-1,3-N-acetylglucosaminyltransferase, Golgi apparatus (EC 2.4.1.149), encoded by (B4GAT1) or (B3GNT2) or (B3GNT7) or (B3GNT8) or (B3GNT8) or (QTGAL) or (B3GNT3) or (B3GNT2) or (B3GNT4).
- keratan sulfate II biosynthesis, precursor 3 + UDPgalactose => H+ + keratan sulfate II biosynthesis, precursor 4 + UDP in the Golgi apparatus. beta-N-acetylglucosaminylglycopeptide beta-1,4-galactosyltransferase, Golgi (EC 2.4.1.38), encoded by (B4GALT3) or (B4GALT1) or (B4GALT2) or (B4GALT2) or (B4GALT5). Keratan sulfate II biosynthesis
NCD
- keratan sulfate II biosynthesis, precursor 4 + UDP-N-acetyl-D-glucosamine => H+ + keratan sulfate II biosynthesis, precursor 5 + UDP in the Golgi apparatus. N-acetyllactosaminide beta-1,3-N-acetylglucosaminyltransferase, Golgi apparatus (EC 2.4.1.149), encoded by (B3GNT4) or (B3GNT8) or (B4GAT1) or (QTGAL) or (B3GNT8) or (B3GNT7) or (B3GNT3) or (B3GNT2) or (B3GNT2).
- keratan sulfate II biosynthesis, precursor 5 + 3'-Phosphoadenylyl sulfate => H+ + keratan sulfate II biosynthesis, precursor 6 + Adenosine 3',5'-bisphosphate in the Golgi apparatus. galactose/N-acetylglucosamine 6-O-sulfotransferase, Golgi apparatus, encoded by (CHST5) or (CHST2) or (CHST5) or (CHST4) or (CHST6).
- keratan sulfate II biosynthesis, precursor 6 + UDPgalactose => H+ + keratan sulfate II biosynthesis, precursor 7 + UDP in the Golgi apparatus. beta-N-acetylglucosaminylglycopeptide beta-1,4-galactosyltransferase, Golgi (EC 2.4.1.38), encoded by (B4GALT3) or (B4GALT1) or (B4GALT2) or (B4GALT2) or (B4GALT5). Keratan sulfate II biosynthesis
NCD
- keratan sulfate II biosynthesis, precursor 7 + UDP-N-acetyl-D-glucosamine => H+ + keratan sulfate II biosynthesis, precursor 8 + UDP in the Golgi apparatus. N-acetyllactosaminide beta-1,3-N-acetylglucosaminyltransferase, Golgi apparatus (EC 2.4.1.149), encoded by (B3GNT3) or (B4GAT1) or (B3GNT8) or (B3GNT2) or (B3GNT4) or (B3GNT8) or (B3GNT2) or (B3GNT7) or (QTGAL).
- keratan sulfate II biosynthesis, precursor 8 + 3'-Phosphoadenylyl sulfate => H+ + keratan sulfate II biosynthesis, precursor 9 + Adenosine 3',5'-bisphosphate in the Golgi apparatus. galactose/N-acetylglucosamine 6-O-sulfotransferase, Golgi apparatus, encoded by (CHST5) or (CHST2) or (CHST5) or (CHST4) or (CHST6).
- keratan sulfate II biosynthesis, precursor 9 + UDPgalactose => H+ + keratan sulfate II biosynthesis, precursor 10 + UDP in the Golgi apparatus. beta-N-acetylglucosaminylglycopeptide beta-1,4-galactosyltransferase, Golgi (EC 2.4.1.38), encoded by (B4GALT5) or (B4GALT1) or (B4GALT2) or (B4GALT2) or (B4GALT3). Keratan sulfate II biosynthesis
NCD
- keratan sulfate II biosynthesis, precursor 10 + 3'-Phosphoadenylyl sulfate => H+ + keratan sulfate II (core 2-linked) + Adenosine 3',5'-bisphosphate in the Golgi apparatus. galactose/N-acetylglucosamine 6-O-sulfotransferase, Golgi apparatus, encoded by (CHST1) or (CHST3).
- CMP-N-acetylneuraminate + {[galactosyl-(1,4)-N-Acetyl-glucosaminyl-(1,2)-mannosyl-(1,3)-],[N-acetyl-glucosaminyl-(1,2)-mannosyl-(1,6)-]mannosyl-(1,4)-N-acetyl-glucosaminyl-(1,4)-[fucosyl-(1,6)]-N-acetyl-glucosaminyl}asparagine => CMP + H+ + keratan sulfate I biosynthesis, precursor 1 in the Golgi apparatus. beta-galactoside alpha-2,3-sialyltransferase (complex N-glycan) (EC 2.4.99.6), encoded by (ST3GAL3) or (ST3GAL3) or (ST3GAL3) or (ST3GAL3) or (ST3GAL3) or (ST3GAL3) or (ST3GAL3) or (ST3GAL3) or (ST3GAL3) or (ST3GAL3) or (ST3GAL3).
- keratan sulfate I biosynthesis, precursor 1 + UDP-N-acetyl-D-glucosamine => H+ + keratan sulfate I biosynthesis, precursor 2 + UDP in the Golgi apparatus. N-acetyllactosaminide beta-1,3-N-acetylglucosaminyltransferase, Golgi apparatus (EC 2.4.1.149), encoded by (B4GAT1) or (B3GNT2) or (B3GNT7) or (B3GNT3) or (B3GNT8) or (QTGAL) or (B3GNT8) or (B3GNT2) or (B3GNT4).
- keratan sulfate I biosynthesis, precursor 2 + UDPgalactose => H+ + keratan sulfate I biosynthesis, precursor 3 + UDP in the Golgi apparatus. beta-N-acetylglucosaminylglycopeptide beta-1,4-galactosyltransferase, Golgi (EC 2.4.1.38), encoded by (B4GALT3) or (B4GALT1) or (B4GALT2) or (B4GALT2) or (B4GALT5). Keratan sulfate I biosynthesis
NCD
- keratan sulfate I biosynthesis, precursor 3 + UDP-N-acetyl-D-glucosamine => H+ + keratan sulfate I biosynthesis, precursor 4 + UDP in the Golgi apparatus. N-acetyllactosaminide beta-1,3-N-acetylglucosaminyltransferase, Golgi apparatus (EC 2.4.1.149), encoded by (B3GNT4) or (B3GNT8) or (B4GAT1) or (QTGAL) or (B3GNT8) or (B3GNT7) or (B3GNT3) or (B3GNT2) or (B3GNT2).
- keratan sulfate I biosynthesis, precursor 4 + 3'-Phosphoadenylyl sulfate => H+ + keratan sulfate I biosynthesis, precursor 5 + Adenosine 3',5'-bisphosphate in the Golgi apparatus. galactose/N-acetylglucosamine 6-O-sulfotransferase, Golgi apparatus, encoded by (CHST5) or (CHST2) or (CHST5) or (CHST4) or (CHST6).
- keratan sulfate I biosynthesis, precursor 5 + UDPgalactose => H+ + keratan sulfate I biosynthesis, precursor 6 + UDP in the Golgi apparatus. beta-N-acetylglucosaminylglycopeptide beta-1,4-galactosyltransferase, Golgi (EC 2.4.1.38), encoded by (B4GALT2) or (B4GALT3) or (B4GALT1) or (B4GALT5) or (B4GALT2). Keratan sulfate I biosynthesis
NCD
- keratan sulfate I biosynthesis, precursor 6 + UDP-N-acetyl-D-glucosamine => H+ + keratan sulfate I biosynthesis, precursor 7 + UDP in the Golgi apparatus. N-acetyllactosaminide beta-1,3-N-acetylglucosaminyltransferase, Golgi apparatus (EC 2.4.1.149), encoded by (B3GNT4) or (B3GNT8) or (B4GAT1) or (QTGAL) or (B3GNT8) or (B3GNT7) or (B3GNT3) or (B3GNT2) or (B3GNT2).
- keratan sulfate I biosynthesis, precursor 7 + 3'-Phosphoadenylyl sulfate => H+ + keratan sulfate I biosynthesis, precursor 8 + Adenosine 3',5'-bisphosphate in the Golgi apparatus. galactose/N-acetylglucosamine 6-O-sulfotransferase, Golgi apparatus, encoded by (CHST5) or (CHST2) or (CHST5) or (CHST4) or (CHST6).
- keratan sulfate I biosynthesis, precursor 8 + UDPgalactose => H+ + keratan sulfate I biosynthesis, precursor 9 + UDP in the Golgi apparatus. beta-N-acetylglucosaminylglycopeptide beta-1,4-galactosyltransferase, Golgi (EC 2.4.1.38), encoded by (B4GALT3) or (B4GALT1) or (B4GALT2) or (B4GALT2) or (B4GALT5). Keratan sulfate I biosynthesis
NCD
- keratan sulfate I biosynthesis, precursor 9 + UDP-N-acetyl-D-glucosamine => H+ + keratan sulfate I biosynthesis, precursor 10 + UDP in the Golgi apparatus. N-acetyllactosaminide beta-1,3-N-acetylglucosaminyltransferase, Golgi apparatus (EC 2.4.1.149), encoded by (B3GNT4) or (B3GNT8) or (B4GAT1) or (QTGAL) or (B3GNT8) or (B3GNT7) or (B3GNT3) or (B3GNT2) or (B3GNT2).
- keratan sulfate I biosynthesis, precursor 10 + 3'-Phosphoadenylyl sulfate => H+ + keratan sulfate I biosynthesis, precursor 11 + Adenosine 3',5'-bisphosphate in the Golgi apparatus. galactose/N-acetylglucosamine 6-O-sulfotransferase, Golgi apparatus, encoded by (CHST5) or (CHST2) or (CHST5) or (CHST4) or (CHST6).
- keratan sulfate I biosynthesis, precursor 11 + UDPgalactose => H+ + keratan sulfate I biosynthesis, precursor 12 + UDP in the Golgi apparatus. beta-N-acetylglucosaminylglycopeptide beta-1,4-galactosyltransferase, Golgi (EC 2.4.1.38), encoded by (B4GALT3) or (B4GALT1) or (B4GALT2) or (B4GALT2) or (B4GALT5). Keratan sulfate I biosynthesis
NCD
- keratan sulfate I biosynthesis, precursor 12 + UDP-N-acetyl-D-glucosamine => H+ + keratan sulfate I biosynthesis, precursor 13 + UDP in the Golgi apparatus. N-acetyllactosaminide beta-1,3-N-acetylglucosaminyltransferase, Golgi apparatus (EC 2.4.1.149), encoded by (B3GNT4) or (B3GNT8) or (B4GAT1) or (QTGAL) or (B3GNT8) or (B3GNT7) or (B3GNT3) or (B3GNT2) or (B3GNT2).
- keratan sulfate I biosynthesis, precursor 13 + 3'-Phosphoadenylyl sulfate => H+ + keratan sulfate I biosynthesis, precursor 14 + Adenosine 3',5'-bisphosphate in the Golgi apparatus. galactose/N-acetylglucosamine 6-O-sulfotransferase, Golgi apparatus, encoded by (CHST5) or (CHST2) or (CHST5) or (CHST4) or (CHST6).
- keratan sulfate I biosynthesis, precursor 14 + UDPgalactose => H+ + keratan sulfate I biosynthesis, precursor 15 + UDP in the Golgi apparatus. beta-N-acetylglucosaminylglycopeptide beta-1,4-galactosyltransferase, Golgi (EC 2.4.1.38), encoded by (B4GALT5) or (B4GALT1) or (B4GALT3) or (B4GALT2) or (B4GALT2). Keratan sulfate I biosynthesis
NCD
- keratan sulfate I biosynthesis, precursor 15 + UDP-N-acetyl-D-glucosamine => H+ + keratan sulfate I biosynthesis, precursor 16 + UDP in the Golgi apparatus. N-acetyllactosaminide beta-1,3-N-acetylglucosaminyltransferase, Golgi apparatus (EC 2.4.1.149), encoded by (QTGAL) or (B3GNT4) or (B3GNT3) or (B3GNT8) or (B3GNT2) or (B3GNT8) or (B3GNT2) or (B4GAT1) or (B3GNT7).
- keratan sulfate I biosynthesis, precursor 16 + 3'-Phosphoadenylyl sulfate => H+ + keratan sulfate I biosynthesis, precursor 17 + Adenosine 3',5'-bisphosphate in the Golgi apparatus. galactose/N-acetylglucosamine 6-O-sulfotransferase, Golgi apparatus, encoded by (CHST5) or (CHST2) or (CHST5) or (CHST4) or (CHST6).
- keratan sulfate I biosynthesis, precursor 17 + UDPgalactose => H+ + keratan sulfate I biosynthesis, precursor 18 + UDP in the Golgi apparatus. beta-N-acetylglucosaminylglycopeptide beta-1,4-galactosyltransferase, Golgi (EC 2.4.1.38), encoded by (B4GALT3) or (B4GALT2) or (B4GALT2) or (B4GALT1) or (B4GALT5). Keratan sulfate I biosynthesis
NCD
- keratan sulfate I biosynthesis, precursor 18 + UDP-N-acetyl-D-glucosamine => H+ + keratan sulfate I biosynthesis, precursor 19 + UDP in the Golgi apparatus. N-acetyllactosaminide beta-1,3-N-acetylglucosaminyltransferase, Golgi apparatus (EC 2.4.1.149), encoded by (B3GNT4) or (B3GNT2) or (B4GAT1) or (QTGAL) or (B3GNT8) or (B3GNT7) or (B3GNT8) or (B3GNT3) or (B3GNT2).
- keratan sulfate I biosynthesis, precursor 19 + 3'-Phosphoadenylyl sulfate => H+ + keratan sulfate I biosynthesis, precursor 20 + Adenosine 3',5'-bisphosphate in the Golgi apparatus. galactose/N-acetylglucosamine 6-O-sulfotransferase, Golgi apparatus, encoded by (CHST5) or (CHST2) or (CHST5) or (CHST4) or (CHST6).
- keratan sulfate I biosynthesis, precursor 20 + UDPgalactose => H+ + keratan sulfate I biosynthesis, precursor 21 + UDP in the Golgi apparatus. beta-N-acetylglucosaminylglycopeptide beta-1,4-galactosyltransferase, Golgi (EC 2.4.1.38), encoded by (B4GALT3) or (B4GALT1) or (B4GALT2) or (B4GALT2) or (B4GALT5). Keratan sulfate I biosynthesis
NCD
- keratan sulfate I biosynthesis, precursor 21 + UDP-N-acetyl-D-glucosamine => H+ + keratan sulfate I biosynthesis, precursor 22 + UDP in the Golgi apparatus. N-acetyllactosaminide beta-1,3-N-acetylglucosaminyltransferase, Golgi apparatus (EC 2.4.1.149), encoded by (B3GNT4) or (B3GNT8) or (B4GAT1) or (QTGAL) or (B3GNT8) or (B3GNT7) or (B3GNT3) or (B3GNT2) or (B3GNT2).
- keratan sulfate I biosynthesis, precursor 22 + 3'-Phosphoadenylyl sulfate => H+ + keratan sulfate I biosynthesis, precursor 23 + Adenosine 3',5'-bisphosphate in the Golgi apparatus. galactose/N-acetylglucosamine 6-O-sulfotransferase, Golgi apparatus, encoded by (CHST5) or (CHST2) or (CHST5) or (CHST4) or (CHST6).
- keratan sulfate I biosynthesis, precursor 23 + UDPgalactose => H+ + keratan sulfate I biosynthesis, precursor 24 + UDP in the Golgi apparatus. beta-N-acetylglucosaminylglycopeptide beta-1,4-galactosyltransferase, Golgi (EC 2.4.1.38), encoded by (B4GALT3) or (B4GALT1) or (B4GALT2) or (B4GALT2) or (B4GALT5). Keratan sulfate I biosynthesis
NCD
- keratan sulfate I biosynthesis, precursor 24 + UDP-N-acetyl-D-glucosamine => H+ + keratan sulfate I biosynthesis, precursor 25 + UDP in the Golgi apparatus. N-acetyllactosaminide beta-1,3-N-acetylglucosaminyltransferase, Golgi apparatus (EC 2.4.1.149), encoded by (B3GNT4) or (B3GNT8) or (B4GAT1) or (QTGAL) or (B3GNT8) or (B3GNT7) or (B3GNT3) or (B3GNT2) or (B3GNT2).
- keratan sulfate I biosynthesis, precursor 25 + 3'-Phosphoadenylyl sulfate => H+ + keratan sulfate I biosynthesis, precursor 26 + Adenosine 3',5'-bisphosphate in the Golgi apparatus. galactose/N-acetylglucosamine 6-O-sulfotransferase, Golgi apparatus, encoded by (CHST5) or (CHST2) or (CHST5) or (CHST4) or (CHST6).
- keratan sulfate I biosynthesis, precursor 26 + UDPgalactose => H+ + keratan sulfate I biosynthesis, precursor 27 + UDP in the Golgi apparatus. beta-N-acetylglucosaminylglycopeptide beta-1,4-galactosyltransferase, Golgi (EC 2.4.1.38), encoded by (B4GALT3) or (B4GALT2) or (B4GALT2) or (B4GALT1) or (B4GALT5). Keratan sulfate I biosynthesis
NCD
- keratan sulfate I biosynthesis, precursor 27 + UDP-N-acetyl-D-glucosamine => H+ + keratan sulfate I biosynthesis, precursor 28 + UDP in the Golgi apparatus. N-acetyllactosaminide beta-1,3-N-acetylglucosaminyltransferase, Golgi apparatus (EC 2.4.1.149), encoded by (B3GNT4) or (B3GNT8) or (B4GAT1) or (QTGAL) or (B3GNT8) or (B3GNT7) or (B3GNT3) or (B3GNT2) or (B3GNT2).
- keratan sulfate I biosynthesis, precursor 28 + 3'-Phosphoadenylyl sulfate => H+ + keratan sulfate I biosynthesis, precursor 29 + Adenosine 3',5'-bisphosphate in the Golgi apparatus. galactose/N-acetylglucosamine 6-O-sulfotransferase, Golgi apparatus, encoded by (CHST5) or (CHST2) or (CHST4) or (CHST6) or (CHST5).
- keratan sulfate I biosynthesis, precursor 29 + UDPgalactose => H+ + keratan sulfate I biosynthesis, precursor 30 + UDP in the Golgi apparatus. beta-N-acetylglucosaminylglycopeptide beta-1,4-galactosyltransferase, Golgi (EC 2.4.1.38), encoded by (B4GALT3) or (B4GALT1) or (B4GALT2) or (B4GALT2) or (B4GALT5). Keratan sulfate I biosynthesis
NCD
- keratan sulfate I biosynthesis, precursor 30 + UDP-N-acetyl-D-glucosamine => H+ + keratan sulfate I biosynthesis, precursor 31 + UDP in the Golgi apparatus. N-acetyllactosaminide beta-1,3-N-acetylglucosaminyltransferase, Golgi apparatus (EC 2.4.1.149), encoded by (B3GNT4) or (B3GNT8) or (B4GAT1) or (QTGAL) or (B3GNT8) or (B3GNT7) or (B3GNT3) or (B3GNT2) or (B3GNT2).
- keratan sulfate I biosynthesis, precursor 31 + 3'-Phosphoadenylyl sulfate => H+ + keratan sulfate I biosynthesis, precursor 32 + Adenosine 3',5'-bisphosphate in the Golgi apparatus. galactose/N-acetylglucosamine 6-O-sulfotransferase, Golgi apparatus, encoded by (CHST6) or (CHST4) or (CHST5) or (CHST5) or (CHST2).
- keratan sulfate I biosynthesis, precursor 32 + UDPgalactose => H+ + keratan sulfate I biosynthesis, precursor 33 + UDP in the Golgi apparatus. beta-N-acetylglucosaminylglycopeptide beta-1,4-galactosyltransferase, Golgi (EC 2.4.1.38), encoded by (B4GALT3) or (B4GALT1) or (B4GALT2) or (B4GALT2) or (B4GALT5). Keratan sulfate I biosynthesis
NCD
- keratan sulfate I biosynthesis, precursor 33 + UDP-N-acetyl-D-glucosamine => H+ + keratan sulfate I biosynthesis, precursor 34 + UDP in the Golgi apparatus. N-acetyllactosaminide beta-1,3-N-acetylglucosaminyltransferase, Golgi apparatus (EC 2.4.1.149), encoded by (B3GNT4) or (B3GNT8) or (B4GAT1) or (QTGAL) or (B3GNT8) or (B3GNT7) or (B3GNT3) or (B3GNT2) or (B3GNT2).
- keratan sulfate I biosynthesis, precursor 34 + 3'-Phosphoadenylyl sulfate => H+ + keratan sulfate I biosynthesis, precursor 35 + Adenosine 3',5'-bisphosphate in the Golgi apparatus. galactose/N-acetylglucosamine 6-O-sulfotransferase, Golgi apparatus, encoded by (CHST5) or (CHST2) or (CHST5) or (CHST4) or (CHST6).
- keratan sulfate I biosynthesis, precursor 35 + UDPgalactose => H+ + keratan sulfate I biosynthesis, precursor 36 + UDP in the Golgi apparatus. beta-N-acetylglucosaminylglycopeptide beta-1,4-galactosyltransferase, Golgi (EC 2.4.1.38), encoded by (B4GALT3) or (B4GALT2) or (B4GALT2) or (B4GALT1) or (B4GALT5). Keratan sulfate I biosynthesis
NCD
- keratan sulfate I biosynthesis, precursor 36 + 3'-Phosphoadenylyl sulfate => H+ + keratan sulfate I + Adenosine 3',5'-bisphosphate in the Golgi apparatus. galactose/N-acetylglucosamine 6-O-sulfotransferase, Golgi apparatus, encoded by (CHST1) or (CHST3).

Subsystem: Keratan sulfate biosynthesis